Pathway: Nitrogen metabolism - Brucella melitensis NI
KEGG pathway bmw00910
Organism: Brucella melitensis NI (Prokaryotes > Bacteria > Alphaproteobacteria > Brucella)
Derived from the reference map by orthology, which does not show that the pathway is active here.
Class: Metabolism > Energy metabolism

Denitrification, nitrate => nitrogen (module M00529, complete in this genome):
1. Nitrate <=> Nitrite. Nitrite + Acceptor + H2O <=> Nitrate + Reduced acceptor (R00798, EC 1.7.99.-). Catalysed by nitrate reductase / nitrite oxidoreductase, alpha subunit: BMNI_II0287; nitrate reductase / nitrite oxidoreductase, beta subunit: BMNI_II0286; nitrate reductase gamma subunit: BMNI_II0284.
2. Nitrite => Nitric oxide. Nitric oxide + H2O + Ferricytochrome c <=> Nitrite + Ferrocytochrome c + H+ (R00783, EC 1.7.2.1). Catalysed by nitrite reductase (NO-forming): BMNI_II0247. Alternatively: Nitric oxide + H2O + Oxidized azurin <=> Nitrite + Reduced azurin + H+ (R00785, EC 1.7.2.1). Catalysed by nitrite reductase (NO-forming): BMNI_II0247.
3. Nitric oxide => Nitrous oxide. 2 Nitric oxide + 2 Ferrocytochrome c + 2 H+ <=> Nitrous oxide + 2 Ferricytochrome c + H2O (R00294, EC 1.7.2.5). Catalysed by nitric oxide reductase subunit C: BMNI_II0235; nitric oxide reductase subunit B: BMNI_II0236.
4. Nitrous oxide => Nitrogen. Nitrogen + 2 Ferricytochrome c + H2O <=> Nitrous oxide + 2 Ferrocytochrome c + 2 H+ (R02804, EC 1.7.2.4). Catalysed by nitrous-oxide reductase: BMNI_II0262.

Further reactions:
Nitrate => Nitrite. Nitrate + Hydroquinone <=> Nitrite + Quinone + H2O (R09497, EC 1.7.5.1). Catalysed by nitrate reductase / nitrite oxidoreductase, alpha subunit: BMNI_II0287; nitrate reductase / nitrite oxidoreductase, beta subunit: BMNI_II0286; nitrate reductase gamma subunit: BMNI_II0284.
Ammonia => L-Glutamine. ATP + L-Glutamate + Ammonia <=> ADP + Orthophosphate + L-Glutamine (R00253, EC 6.3.1.2). Catalysed by glutamine synthetase: BMNI_I0981, BMNI_II0681, BMNI_II0712.
L-Glutamate <=> Ammonia. L-Glutamate + NAD+ + H2O <=> 2-Oxoglutarate + Ammonia + NADH + H+ (R00243, EC 1.4.1.2). Catalysed by glutamate dehydrogenase: BMNI_I1740.
L-Glutamate <=> Ammonia. L-Glutamate + NADP+ + H2O <=> 2-Oxoglutarate + Ammonia + NADPH + H+ (R00248, EC 1.4.1.13, 1.4.1.4). Catalysed by glutamate dehydrogenase (NADP+): BMNI_I0223; glutamate synthase (NADPH) large chain: BMNI_II0051; glutamate synthase (NADPH) small chain: BMNI_II0052.
L-Glutamine => L-Glutamate. 2 L-Glutamate + NADP+ <=> L-Glutamine + 2-Oxoglutarate + NADPH + H+ (R00114, EC 1.4.1.13). Catalysed by glutamate synthase (NADPH) large chain: BMNI_II0051; glutamate synthase (NADPH) small chain: BMNI_II0052.
CO2 => HCO3-. HCO3- + H+ <=> CO2 + H2O (R10092, EC 4.2.1.1). Catalysed by carbonic anhydrase: BMNI_II0735, BMNI_I1749.
2-Nitropropane => Nitrite. Ethylnitronate + Oxygen + Reduced FMN <=> Acetaldehyde + Nitrite + FMN + H2O (R00025, EC 1.13.12.16). Catalysed by nitronate monooxygenase: BMNI_II0777.

Other genes on the map:
BMNI_II0288: nitrite transporter [K02575]

Modules complete in this genome:
Denitrification, nitrate => nitrogen (M00529)
